# Biosynthesis of amino acids - Listeria monocytogenes SLCC2376 (serotype 4c)
KEGG pathway lmon01230
Organism: Listeria monocytogenes SLCC2376 (serotype 4c) (Prokaryotes > Bacteria > Bacilli > Listeria)
Derived from the reference map by orthology, which does not show that the pathway is active here.
Class: Pathway map

Valine/isoleucine biosynthesis, pyruvate => valine / 2-oxobutanoate => isoleucine (module M00019, complete in this genome)
1) Pyruvate => (S)-2-Acetolactate. (S)-2-Acetolactate + CO2 <=> 2 Pyruvate (R00226, EC 2.2.1.6). Catalysed by acetolactate synthase I/II/III large subunit: ilvB (LMOSLCC2376_1939), alsS (LMOSLCC2376_1961); acetolactate synthase I/III small subunit: ilvN (LMOSLCC2376_1940).
2) (S)-2-Acetolactate <=> 3-Hydroxy-3-methyl-2-oxobutanoic acid (R05071, EC 1.1.1.86). Catalysed by ketol-acid reductoisomerase: ilvC (LMOSLCC2376_1941).
3) 3-Hydroxy-3-methyl-2-oxobutanoic acid => (R)-2,3-Dihydroxy-3-methylbutanoate. (R)-2,3-Dihydroxy-3-methylbutanoate + NADP+ <=> 3-Hydroxy-3-methyl-2-oxobutanoic acid + NADPH + H+ (R04440, EC 1.1.1.86). Catalysed by ketol-acid reductoisomerase: ilvC.
Alternative to steps 2-3: (S)-2-Acetolactate => (R)-2,3-Dihydroxy-3-methylbutanoate. (R)-2,3-Dihydroxy-3-methylbutanoate + NADP+ <=> (S)-2-Acetolactate + NADPH + H+ (R04439, EC 1.1.1.86). Catalysed by ketol-acid reductoisomerase: ilvC.
4) (R)-2,3-Dihydroxy-3-methylbutanoate => 3-Methyl-2-oxobutanoic acid. (R)-2,3-Dihydroxy-3-methylbutanoate <=> 3-Methyl-2-oxobutanoic acid + H2O (R04441, EC 4.2.1.9). Catalysed by dihydroxy-acid dehydratase: ilvD (LMOSLCC2376_1938).
5) 3-Methyl-2-oxobutanoic acid <=> L-Valine. L-Valine + 2-Oxoglutarate <=> 3-Methyl-2-oxobutanoic acid + L-Glutamate (R01214, EC 2.6.1.42). Catalysed by branched-chain amino acid aminotransferase: ilvE (LMOSLCC2376_0950).
6) New starting compound: 2-Oxobutanoate => (S)-2-Aceto-2-hydroxybutanoate. Pyruvate + 2-Oxobutanoate <=> (S)-2-Aceto-2-hydroxybutanoate + CO2 (R08648, EC 2.2.1.6). Catalysed by acetolactate synthase I/II/III large subunit: ilvB, alsS; acetolactate synthase I/III small subunit: ilvN.
7) (S)-2-Aceto-2-hydroxybutanoate <=> (R)-3-Hydroxy-3-methyl-2-oxopentanoate (R05069, EC 1.1.1.86). Catalysed by ketol-acid reductoisomerase: ilvC.
8) (R)-3-Hydroxy-3-methyl-2-oxopentanoate => (R)-2,3-Dihydroxy-3-methylpentanoate. (R)-2,3-Dihydroxy-3-methylpentanoate + NADP+ <=> (R)-3-Hydroxy-3-methyl-2-oxopentanoate + NADPH + H+ (R05068, EC 1.1.1.86). Catalysed by ketol-acid reductoisomerase: ilvC.
9) (R)-2,3-Dihydroxy-3-methylpentanoate => (S)-3-Methyl-2-oxopentanoic acid. (R)-2,3-Dihydroxy-3-methylpentanoate <=> (S)-3-Methyl-2-oxopentanoic acid + H2O (R05070, EC 4.2.1.9). Catalysed by dihydroxy-acid dehydratase: ilvD.
10) (S)-3-Methyl-2-oxopentanoic acid <=> L-Isoleucine. L-Isoleucine + 2-Oxoglutarate <=> (S)-3-Methyl-2-oxopentanoic acid + L-Glutamate (R02199, EC 2.6.1.42). Catalysed by branched-chain amino acid aminotransferase: ilvE.

Lysine biosynthesis, acetyl-DAP pathway, aspartate => lysine (module M00525, complete in this genome)
1) L-Aspartate => 4-Phospho-L-aspartate. ATP + L-Aspartate <=> ADP + 4-Phospho-L-aspartate (R00480, EC 2.7.2.4). Catalysed by aspartate kinase: LMOSLCC2376_1184, dapG (LMOSLCC2376_1392), LMOSLCC2376_2272.
2) 4-Phospho-L-aspartate => L-Aspartate 4-semialdehyde. L-Aspartate 4-semialdehyde + Orthophosphate + NADP+ <=> 4-Phospho-L-aspartate + NADPH + H+ (R02291, EC 1.2.1.11). Catalysed by aspartate-semialdehyde dehydrogenase: asd (LMOSLCC2376_1393).
3) L-Aspartate 4-semialdehyde => (2S,4S)-4-Hydroxy-2,3,4,5-tetrahydrodipicolinate. L-Aspartate 4-semialdehyde + Pyruvate <=> (2S,4S)-4-Hydroxy-2,3,4,5-tetrahydrodipicolinate + H2O (R10147, EC 4.3.3.7). Catalysed by 4-hydroxy-tetrahydrodipicolinate synthase: dapA (LMOSLCC2376_1391).
4) (2S,4S)-4-Hydroxy-2,3,4,5-tetrahydrodipicolinate => 2,3,4,5-Tetrahydrodipicolinate. 2,3,4,5-Tetrahydrodipicolinate + NAD+ + H2O <=> (2S,4S)-4-Hydroxy-2,3,4,5-tetrahydrodipicolinate + NADH + H+ (R04198, EC 1.17.1.8). Catalysed by 4-hydroxy-tetrahydrodipicolinate reductase: dapB (LMOSLCC2376_1869). Alternatively: 2,3,4,5-Tetrahydrodipicolinate + NADP+ + H2O <=> (2S,4S)-4-Hydroxy-2,3,4,5-tetrahydrodipicolinate + NADPH + H+ (R04199, EC 1.17.1.8). Catalysed by 4-hydroxy-tetrahydrodipicolinate reductase: dapB.
5) 2,3,4,5-Tetrahydrodipicolinate => N-Acetyl-L-2-amino-6-oxopimelate. 2,3,4,5-Tetrahydrodipicolinate + Acetyl-CoA + H2O <=> N-Acetyl-L-2-amino-6-oxopimelate + CoA (R04364, EC 2.3.1.89). Catalysed by tetrahydrodipicolinate N-acetyltransferase: LMOSLCC2376_0984.
6) N-Acetyl-L-2-amino-6-oxopimelate => N6-Acetyl-LL-2,6-diaminoheptanedioate. N6-Acetyl-LL-2,6-diaminoheptanedioate + 2-Oxoglutarate <=> N-Acetyl-L-2-amino-6-oxopimelate + L-Glutamate (R04467, EC 2.6.1.-). Catalysed by aminotransferase: LMOSLCC2376_0979.
7) N6-Acetyl-LL-2,6-diaminoheptanedioate => LL-2,6-Diaminoheptanedioate. N6-Acetyl-LL-2,6-diaminoheptanedioate + H2O <=> Acetate + LL-2,6-Diaminoheptanedioate (R02733, EC 3.5.1.47). Catalysed by N-acetyldiaminopimelate deacetylase: LMOSLCC2376_0985.
8) LL-2,6-Diaminoheptanedioate <=> meso-2,6-Diaminoheptanedioate (R02735, EC 5.1.1.7). Catalysed by diaminopimelate epimerase: dapF (LMOSLCC2376_1973).
9) meso-2,6-Diaminoheptanedioate => L-Lysine. meso-2,6-Diaminoheptanedioate <=> L-Lysine + CO2 (R00451, EC 4.1.1.20). Catalysed by diaminopimelate decarboxylase: lysA (LMOSLCC2376_1914).

Methionine biosynthesis, aspartate => homoserine => methionine (module M00017, complete in this genome)
1) L-Aspartate => 4-Phospho-L-aspartate. Reaction R00480 (LMOSLCC2376_1184, dapG, LMOSLCC2376_2272), as in step 1 of module M00525.
2) 4-Phospho-L-aspartate => L-Aspartate 4-semialdehyde. Reaction R02291 (asd), as in step 2 of module M00525.
3) L-Aspartate 4-semialdehyde => L-Homoserine. L-Homoserine + NAD+ <=> L-Aspartate 4-semialdehyde + NADH + H+ (R01773, EC 1.1.1.3). Catalysed by homoserine dehydrogenase: hom (LMOSLCC2376_2441). Alternatively: L-Homoserine + NADP+ <=> L-Aspartate 4-semialdehyde + NADPH + H+ (R01775, EC 1.1.1.3). Catalysed by homoserine dehydrogenase: hom.
4) L-Homoserine => O-Succinyl-L-homoserine. Succinyl-CoA + L-Homoserine <=> CoA + O-Succinyl-L-homoserine (R01777, EC 2.3.1.46). Catalysed by homoserine O-acetyltransferase/O-succinyltransferase: metX (LMOSLCC2376_0573).
5) O-Succinyl-L-homoserine => L-Cystathionine. O-Succinyl-L-homoserine + L-Cysteine <=> L-Cystathionine + Succinate (R03260, EC 2.5.1.48). Catalysed by cystathionine gamma-synthase: metC-2 (LMOSLCC2376_1639).
6) From the product of step 3: L-Homoserine => O-Phospho-L-homoserine. ATP + L-Homoserine <=> ADP + O-Phospho-L-homoserine (R01771, EC 2.7.1.39). Catalysed by homoserine kinase: thrB (LMOSLCC2376_2439).
7) O-Phospho-L-homoserine => L-Cystathionine. Reaction R13363. No gene is listed for this step.
8) L-Cystathionine => L-Homocysteine. L-Cystathionine + H2O <=> L-Homocysteine + Ammonia + Pyruvate (R01286, EC 4.4.1.13). Catalysed by cysteine-S-conjugate beta-lyase: metC-1 (LMOSLCC2376_1638); cysteine-S-conjugate beta-lyase: LMOSLCC2376_2268.
9) L-Homocysteine => L-Methionine. 5-Methyltetrahydrofolate + L-Homocysteine <=> Tetrahydrofolate + L-Methionine (R00946, EC 2.1.1.13). Catalysed by methionine synthase / methylenetetrahydrofolate reductase (NADH): LMOSLCC2376_1637. Alternatively: 5-Methyltetrahydropteroyltri-L-glutamate + L-Homocysteine <=> Tetrahydropteroyltri-L-glutamate + L-Methionine (R04405, EC 2.1.1.14). Catalysed by 5-methyltetrahydropteroyltriglutamate--homocysteine methyltransferase: metE (LMOSLCC2376_1640).

Histidine biosynthesis, PRPP => histidine (module M00026, complete in this genome)
1) 5-Phospho-alpha-D-ribose 1-diphosphate => 1-(5-Phospho-D-ribosyl)-ATP. 1-(5-Phospho-D-ribosyl)-ATP + Diphosphate <=> ATP + 5-Phospho-alpha-D-ribose 1-diphosphate (R01071, EC 2.4.2.17). Catalysed by ATP phosphoribosyltransferase: hisG (LMOSLCC2376_0547); ATP phosphoribosyltransferase regulatory subunit: hisZ (LMOSLCC2376_0548).
2) 1-(5-Phospho-D-ribosyl)-ATP => Phosphoribosyl-AMP. 1-(5-Phospho-D-ribosyl)-ATP + H2O <=> Phosphoribosyl-AMP + Diphosphate (R04035, EC 3.6.1.31). Catalysed by phosphoribosyl-ATP pyrophosphohydrolase: hisE (LMOSLCC2376_0540).
3) Phosphoribosyl-AMP => 5-(5-Phospho-D-ribosylaminoformimino)-1-(5-phosphoribosyl)-imidazole-4-carboxamide. Phosphoribosyl-AMP + H2O <=> 5-(5-Phospho-D-ribosylaminoformimino)-1-(5-phosphoribosyl)-imidazole-4-carboxamide (R04037, EC 3.5.4.19). Catalysed by phosphoribosyl-AMP cyclohydrolase: hisI (LMOSLCC2376_0541).
4) 5-(5-Phospho-D-ribosylaminoformimino)-1-(5-phosphoribosyl)-imidazole-4-carboxamide <=> N-(5'-Phospho-D-1'-ribulosylformimino)-5-amino-1-(5''-phospho-D-ribosyl)-4-imidazolecarboxamide (R04640, EC 5.3.1.16). Catalysed by phosphoribosylformimino-5-aminoimidazole carboxamide ribotide isomerase: hisA (LMOSLCC2376_0543).
5) N-(5'-Phospho-D-1'-ribulosylformimino)-5-amino-1-(5''-phospho-D-ribosyl)-4-imidazolecarboxamide => D-erythro-1-(Imidazol-4-yl)glycerol 3-phosphate. N-(5'-Phospho-D-1'-ribulosylformimino)-5-amino-1-(5''-phospho-D-ribosyl)-4-imidazolecarboxamide + L-Glutamine <=> D-erythro-1-(Imidazol-4-yl)glycerol 3-phosphate + 1-(5'-Phosphoribosyl)-5-amino-4-imidazolecarboxamide + L-Glutamate (R04558, EC 4.3.2.10). Catalysed by imidazole glycerol-phosphate synthase subunit HisF: hisF (LMOSLCC2376_0542); imidazole glycerol-phosphate synthase subunit HisH: hisH (LMOSLCC2376_0544).
6) D-erythro-1-(Imidazol-4-yl)glycerol 3-phosphate => 3-(Imidazol-4-yl)-2-oxopropyl phosphate. D-erythro-1-(Imidazol-4-yl)glycerol 3-phosphate <=> 3-(Imidazol-4-yl)-2-oxopropyl phosphate + H2O (R03457, EC 4.2.1.19). Catalysed by imidazoleglycerol-phosphate dehydratase: hisB (LMOSLCC2376_0545).
7) 3-(Imidazol-4-yl)-2-oxopropyl phosphate => L-Histidinol phosphate. L-Histidinol phosphate + 2-Oxoglutarate <=> 3-(Imidazol-4-yl)-2-oxopropyl phosphate + L-Glutamate (R03243, EC 2.6.1.9). Catalysed by histidinol-phosphate aminotransferase: hisC (LMOSLCC2376_1887).
8) L-Histidinol phosphate => L-Histidinol. L-Histidinol phosphate + H2O <=> L-Histidinol + Orthophosphate (R03013, EC 3.1.3.15). Catalysed by histidinol-phosphatase (PHP family): hisJ (LMOSLCC2376_0549).
9) L-Histidinol => L-Histidinal. L-Histidinol + NAD+ <=> L-Histidinal + NADH + H+ (R03012, EC 1.1.1.23). Catalysed by histidinol dehydrogenase: hisD (LMOSLCC2376_0546).
10) L-Histidinal => L-Histidine. L-Histidinal + H2O + NAD+ <=> L-Histidine + NADH + H+ (R01163, EC 1.1.1.23). Catalysed by histidinol dehydrogenase: hisD.

Shikimate pathway, phosphoenolpyruvate + erythrose-4P => chorismate (module M00022, complete in this genome)
1) Phosphoenolpyruvate + D-Erythrose 4-phosphate => 2-Dehydro-3-deoxy-D-arabino-heptonate 7-phosphate. Phosphoenolpyruvate + D-Erythrose 4-phosphate + H2O <=> 2-Dehydro-3-deoxy-D-arabino-heptonate 7-phosphate + Orthophosphate (R01826, EC 2.5.1.54). Catalysed by 3-deoxy-7-phosphoheptulonate synthase / chorismate mutase: LMOSLCC2376_1558.
2) 2-Dehydro-3-deoxy-D-arabino-heptonate 7-phosphate => 3-Dehydroquinate. 2-Dehydro-3-deoxy-D-arabino-heptonate 7-phosphate <=> 3-Dehydroquinate + Orthophosphate (R03083, EC 4.2.3.4). Catalysed by 3-dehydroquinate synthase: aroB (LMOSLCC2376_1889).
3) 3-Dehydroquinate => 3-Dehydroshikimate. 3-Dehydroquinate <=> 3-Dehydroshikimate + H2O (R03084, EC 4.2.1.10). Catalysed by 3-dehydroquinate dehydratase I: aroD (LMOSLCC2376_0473).
4) 3-Dehydroshikimate => Shikimate. Shikimate + NADP+ <=> 3-Dehydroshikimate + NADPH + H+ (R02413, EC 1.1.1.25). Catalysed by shikimate dehydrogenase: aroE-2 (LMOSLCC2376_1445).
5) Shikimate => Shikimate 3-phosphate. ATP + Shikimate <=> ADP + Shikimate 3-phosphate (R02412, EC 2.7.1.71). Catalysed by shikimate kinase: aroK (LMOSLCC2376_1706).
6) Shikimate 3-phosphate => 5-O-(1-Carboxyvinyl)-3-phosphoshikimate. Phosphoenolpyruvate + Shikimate 3-phosphate <=> Orthophosphate + 5-O-(1-Carboxyvinyl)-3-phosphoshikimate (R03460, EC 2.5.1.19). Catalysed by 3-phosphoshikimate 1-carboxyvinyltransferase: aroA (LMOSLCC2376_1885).
7) 5-O-(1-Carboxyvinyl)-3-phosphoshikimate => Chorismate. 5-O-(1-Carboxyvinyl)-3-phosphoshikimate <=> Chorismate + Orthophosphate (R01714, EC 4.2.3.5). Catalysed by chorismate synthase: aroC (LMOSLCC2376_1890).

Tryptophan biosynthesis, chorismate => tryptophan (module M00023, complete in this genome)
1) Chorismate => Anthranilate. Chorismate + Ammonia <=> Anthranilate + Pyruvate + H2O (R00985, EC 4.1.3.27). Catalysed by anthranilate synthase component I: trpE (LMOSLCC2376_1591); anthranilate synthase component II: trpG (LMOSLCC2376_1590). Alternatively: Chorismate + L-Glutamine <=> Anthranilate + Pyruvate + L-Glutamate (R00986, EC 4.1.3.27). Catalysed by anthranilate synthase component I: trpE; anthranilate synthase component II: trpG.
2) Anthranilate => N-(5-Phospho-D-ribosyl)anthranilate. N-(5-Phospho-D-ribosyl)anthranilate + Diphosphate <=> Anthranilate + 5-Phospho-alpha-D-ribose 1-diphosphate (R01073, EC 2.4.2.18). Catalysed by anthranilate phosphoribosyltransferase: trpD (LMOSLCC2376_1589).
3) N-(5-Phospho-D-ribosyl)anthranilate <=> 1-(2-Carboxyphenylamino)-1-deoxy-D-ribulose 5-phosphate (R03509, EC 5.3.1.24). Catalysed by phosphoribosylanthranilate isomerase: trpF (LMOSLCC2376_1587).
4) 1-(2-Carboxyphenylamino)-1-deoxy-D-ribulose 5-phosphate => Indoleglycerol phosphate. 1-(2-Carboxyphenylamino)-1-deoxy-D-ribulose 5-phosphate <=> Indoleglycerol phosphate + CO2 + H2O (R03508, EC 4.1.1.48). Catalysed by indole-3-glycerol phosphate synthase: trpC (LMOSLCC2376_1588).
5) Indoleglycerol phosphate => L-Tryptophan. L-Serine + Indoleglycerol phosphate <=> L-Tryptophan + D-Glyceraldehyde 3-phosphate + H2O (R02722, EC 4.2.1.20). Catalysed by tryptophan synthase alpha chain: trpA (LMOSLCC2376_1585); tryptophan synthase beta chain: trpB (LMOSLCC2376_1586).

Glycolysis, core module involving three-carbon compounds (module M00002, complete in this genome)
1) Glycerone phosphate <=> D-Glyceraldehyde 3-phosphate. D-Glyceraldehyde 3-phosphate <=> Glycerone phosphate (R01015, EC 5.3.1.1). Catalysed by triosephosphate isomerase (TIM): tpiA-1 (LMOSLCC2376_0326), tpi (LMOSLCC2376_2349).
2) D-Glyceraldehyde 3-phosphate <=> 3-Phospho-D-glyceroyl phosphate. D-Glyceraldehyde 3-phosphate + Orthophosphate + NAD+ <=> 3-Phospho-D-glyceroyl phosphate + NADH + H+ (R01061, EC 1.2.1.12). Catalysed by glyceraldehyde 3-phosphate dehydrogenase (phosphorylating): gap (LMOSLCC2376_2351).
3) 3-Phospho-D-glyceroyl phosphate <=> 3-Phospho-D-glycerate. ATP + 3-Phospho-D-glycerate <=> ADP + 3-Phospho-D-glyceroyl phosphate (R01512, EC 2.7.2.3). Catalysed by phosphoglycerate kinase: pgk (LMOSLCC2376_2350).
4) 3-Phospho-D-glycerate <=> 2-Phospho-D-glycerate. 2-Phospho-D-glycerate <=> 3-Phospho-D-glycerate (R01518, EC 5.4.2.11, 5.4.2.12). Catalysed by 2,3-bisphosphoglycerate-dependent phosphoglycerate mutase: gpm (LMOSLCC2376_2163); 2,3-bisphosphoglycerate-independent phosphoglycerate mutase: pgm (LMOSLCC2376_2348).
5) 2-Phospho-D-glycerate <=> Phosphoenolpyruvate. 2-Phospho-D-glycerate <=> Phosphoenolpyruvate + H2O (R00658, EC 4.2.1.11). Catalysed by enolase 1/2/3: eno (LMOSLCC2376_2347).
6) Phosphoenolpyruvate => Pyruvate. ATP + Pyruvate <=> ADP + Phosphoenolpyruvate (R00200, EC 2.7.1.40). Catalysed by pyruvate kinase: pyk (LMOSLCC2376_1527).

Ornithine biosynthesis, glutamate => ornithine (module M00028, complete in this genome)
1) L-Glutamate => N-Acetyl-L-glutamate. Acetyl-CoA + L-Glutamate <=> CoA + N-Acetyl-L-glutamate (R00259, EC 2.3.1.1). Catalysed by glutamate N-acetyltransferase / amino-acid N-acetyltransferase: argJ (LMOSLCC2376_1549).
2) N-Acetyl-L-glutamate => N-Acetyl-L-glutamate 5-phosphate. ATP + N-Acetyl-L-glutamate <=> ADP + N-Acetyl-L-glutamate 5-phosphate (R02649, EC 2.7.2.8). Catalysed by acetylglutamate kinase: argB (LMOSLCC2376_1548).
3) N-Acetyl-L-glutamate 5-phosphate => N-Acetyl-L-glutamate 5-semialdehyde. N-Acetyl-L-glutamate 5-semialdehyde + Orthophosphate + NADP+ <=> N-Acetyl-L-glutamate 5-phosphate + NADPH + H+ (R03443, EC 1.2.1.38). Catalysed by N-acetyl-gamma-glutamyl-phosphate reductase: argC (LMOSLCC2376_1550).
4) N-Acetyl-L-glutamate 5-semialdehyde => N-Acetylornithine. N-Acetylornithine + 2-Oxoglutarate <=> N-Acetyl-L-glutamate 5-semialdehyde + L-Glutamate (R02283, EC 2.6.1.11). Catalysed by acetylornithine/N-succinyldiaminopimelate aminotransferase: argD (LMOSLCC2376_1547).
5) N-Acetylornithine => L-Ornithine. N-Acetylornithine + L-Glutamate <=> L-Ornithine + N-Acetyl-L-glutamate (R02282, EC 2.3.1.35). Catalysed by glutamate N-acetyltransferase / amino-acid N-acetyltransferase: argJ.

Pentose phosphate pathway, non-oxidative phase, fructose-6P => ribose-5P (module M00007, complete in this genome)
1) D-Fructose 6-phosphate + D-Glyceraldehyde 3-phosphate <=> D-Erythrose 4-phosphate + D-Xylulose 5-phosphate (R01067, EC 2.2.1.1). Catalysed by transketolase: tkt-1 (LMOSLCC2376_0322), LMOSLCC2376_1005, LMOSLCC2376_1006, tkt-2 (LMOSLCC2376_1259), tkt-3 (LMOSLCC2376_2557).
2) D-Erythrose 4-phosphate + D-Fructose 6-phosphate <=> Sedoheptulose 7-phosphate + D-Glyceraldehyde 3-phosphate. Sedoheptulose 7-phosphate + D-Glyceraldehyde 3-phosphate <=> D-Erythrose 4-phosphate + D-Fructose 6-phosphate (R08575, EC 2.2.1.2). Catalysed by transaldolase: talC-1 (LMOSLCC2376_0323), talC-2 (LMOSLCC2376_2638).
3) Sedoheptulose 7-phosphate + D-Glyceraldehyde 3-phosphate <=> D-Ribose 5-phosphate + D-Xylulose 5-phosphate (R01641, EC 2.2.1.1). Catalysed by transketolase: tkt-1, LMOSLCC2376_1005, LMOSLCC2376_1006, tkt-2, tkt-3.
4) D-Xylulose 5-phosphate <=> D-Ribulose 5-phosphate. D-Ribulose 5-phosphate <=> D-Xylulose 5-phosphate (R01529, EC 5.1.3.1). Catalysed by ribulose-phosphate 3-epimerase: LMOSLCC2376_0478, rpe-1 (LMOSLCC2376_0484), rpe-2 (LMOSLCC2376_1779), rpe-3 (LMOSLCC2376_2556), LMOSLCC2376_2558.
5) D-Ribulose 5-phosphate <=> D-Ribose 5-phosphate. D-Ribose 5-phosphate <=> D-Ribulose 5-phosphate (R01056, EC 5.3.1.6). Catalysed by ribose 5-phosphate isomerase A: rpiA (LMOSLCC2376_0947); ribose 5-phosphate isomerase B: rpiB-1 (LMOSLCC2376_0325), rpiB-2 (LMOSLCC2376_0477), rpiB-3 (LMOSLCC2376_2559), rpiB-4 (LMOSLCC2376_2570).

Citrate cycle, first carbon oxidation, oxaloacetate => 2-oxoglutarate (module M00010, complete in this genome)
1) Oxaloacetate + Acetyl-CoA => Citrate. Citrate + CoA <=> Acetyl-CoA + H2O + Oxaloacetate (R00351, EC 2.3.3.5). Catalysed by 2-methylcitrate synthase: citZ (LMOSLCC2376_1524).
2) Citrate => Isocitrate. Citrate <=> cis-Aconitate + H2O (R01325, EC 4.2.1.3). Catalysed by aconitate hydratase A / 2-methylisocitrate dehydratase: acnA (LMOSLCC2376_1600). Then: Isocitrate <=> cis-Aconitate + H2O (R01900, EC 4.2.1.3). Catalysed by aconitate hydratase A / 2-methylisocitrate dehydratase: acnA. Alternatively: Citrate <=> Isocitrate (R01324, EC 4.2.1.3). Catalysed by aconitate hydratase A / 2-methylisocitrate dehydratase: acnA.
3) Isocitrate => 2-Oxoglutarate. Isocitrate + NADP+ <=> Oxalosuccinate + NADPH + H+ (R01899, EC 1.1.1.42). Catalysed by isocitrate dehydrogenase: citC (LMOSLCC2376_1523). Then: Oxalosuccinate <=> 2-Oxoglutarate + CO2 (R00268, EC 1.1.1.42). Catalysed by isocitrate dehydrogenase: citC. Alternatively: Isocitrate + NADP+ <=> 2-Oxoglutarate + CO2 + NADPH + H+ (R00267, EC 1.1.1.42). Catalysed by isocitrate dehydrogenase: citC.

Proline biosynthesis, glutamate => proline (module M00015, complete in this genome)
1) L-Glutamate => L-Glutamyl 5-phosphate. ATP + L-Glutamate <=> ADP + L-Glutamyl 5-phosphate (R00239, EC 2.7.2.11). Catalysed by glutamate 5-kinase: proB (LMOSLCC2376_1213).
2) L-Glutamyl 5-phosphate => L-Glutamate 5-semialdehyde. L-Glutamate 5-semialdehyde + Orthophosphate + NADP+ <=> L-Glutamyl 5-phosphate + NADPH + H+ (R03313, EC 1.2.1.41). Catalysed by glutamate-5-semialdehyde dehydrogenase: proA (LMOSLCC2376_1212).
3) L-Glutamate 5-semialdehyde => (S)-1-Pyrroline-5-carboxylate. L-Glutamate 5-semialdehyde <=> (S)-1-Pyrroline-5-carboxylate + H2O (R03314). Non-enzymatic.
4) (S)-1-Pyrroline-5-carboxylate => L-Proline. L-Proline + NADP+ <=> (S)-1-Pyrroline-5-carboxylate + NADPH + H+ (R01251, EC 1.5.1.2). Catalysed by pyrroline-5-carboxylate reductase: proC (LMOSLCC2376_0382), proG (LMOSLCC2376_1342).

Arginine biosynthesis, ornithine => arginine (module M00844, complete in this genome)
1) Carbamoyl phosphate + L-Ornithine => L-Citrulline. Carbamoyl phosphate + L-Ornithine <=> Orthophosphate + L-Citrulline (R01398, EC 2.1.3.3). Catalysed by ornithine carbamoyltransferase: argF (LMOSLCC2376_1546).
2) L-Citrulline + L-Aspartate => N-(L-Arginino)succinate. ATP + L-Citrulline + L-Aspartate <=> AMP + Diphosphate + N-(L-Arginino)succinate (R01954, EC 6.3.4.5). Catalysed by argininosuccinate synthase: argG (LMOSLCC2376_2046).
3) N-(L-Arginino)succinate => L-Arginine + Fumarate. N-(L-Arginino)succinate <=> Fumarate + L-Arginine (R01086, EC 4.3.2.1). Catalysed by argininosuccinate lyase: argH (LMOSLCC2376_2047).

Cysteine biosynthesis, serine => cysteine (module M00021, complete in this genome)
1) L-Serine => O-Acetyl-L-serine. L-Serine + Acetyl-CoA <=> O-Acetyl-L-serine + CoA (R00586, EC 2.3.1.30). Catalysed by serine O-acetyltransferase: cysE (LMOSLCC2376_0208).
2) O-Acetyl-L-serine + Hydrogen sulfide => L-Cysteine. O-Acetyl-L-serine + Hydrogen sulfide <=> L-Cysteine + Acetate (R00897, EC 2.5.1.47). Catalysed by cysteine synthase: cysK (LMOSLCC2376_0193).

Lysine biosynthesis, succinyl-DAP pathway, aspartate => lysine (module M00016, partly present)
1) L-Aspartate => 4-Phospho-L-aspartate. Reaction R00480 (LMOSLCC2376_1184, dapG, LMOSLCC2376_2272), as in step 1 of module M00525.
2) 4-Phospho-L-aspartate => L-Aspartate 4-semialdehyde. Reaction R02291 (asd), as in step 2 of module M00525.
3) L-Aspartate 4-semialdehyde => (2S,4S)-4-Hydroxy-2,3,4,5-tetrahydrodipicolinate. Reaction R10147 (dapA), as in step 3 of module M00525.
4) (2S,4S)-4-Hydroxy-2,3,4,5-tetrahydrodipicolinate => 2,3,4,5-Tetrahydrodipicolinate. Reaction R04198 (dapB), as in step 4 of module M00525. Alternatively: Reaction R04199 (dapB), as in step 4 of module M00525.
5) 2,3,4,5-Tetrahydrodipicolinate => N-Succinyl-2-L-amino-6-oxoheptanedioate. Reaction R04365. No gene is listed for this step.
6) N-Succinyl-2-L-amino-6-oxoheptanedioate => N-Succinyl-LL-2,6-diaminoheptanedioate. N-Succinyl-LL-2,6-diaminoheptanedioate + 2-Oxoglutarate <=> N-Succinyl-2-L-amino-6-oxoheptanedioate + L-Glutamate (R04475, EC 2.6.1.17). Catalysed by acetylornithine/N-succinyldiaminopimelate aminotransferase: argD.
7) N-Succinyl-LL-2,6-diaminoheptanedioate => LL-2,6-Diaminoheptanedioate. N-Succinyl-LL-2,6-diaminoheptanedioate + H2O <=> Succinate + LL-2,6-Diaminoheptanedioate (R02734, EC 3.5.1.18). Catalysed by succinyl-diaminopimelate desuccinylase: dapE (LMOSLCC2376_0236), pepV (LMOSLCC2376_1578).
8) LL-2,6-Diaminoheptanedioate => meso-2,6-Diaminoheptanedioate. Reaction R02735 (dapF), as in step 8 of module M00525.
9) meso-2,6-Diaminoheptanedioate => L-Lysine. Reaction R00451 (lysA), as in step 9 of module M00525.

Phenylalanine biosynthesis, chorismate => phenylpyruvate => phenylalanine (module M00024, partly present)
1) Chorismate <=> Prephenate (R01715, EC 5.4.99.5). Catalysed by chorismate mutase: aroH (LMOSLCC2376_1888); 3-deoxy-7-phosphoheptulonate synthase / chorismate mutase: LMOSLCC2376_1558.
2) Prephenate => Phenylpyruvate. Prephenate <=> Phenylpyruvate + H2O + CO2 (R01373, EC 4.2.1.51). Catalysed by prephenate dehydratase: pheA (LMOSLCC2376_1491).
3) Phenylpyruvate => L-Phenylalanine. L-Phenylalanine + 2-Oxoglutarate <=> Phenylpyruvate + L-Glutamate (R00694, EC 2.6.1.1, 2.6.1.9). Catalysed by aspartate aminotransferase: aspB-1 (LMOSLCC2376_1859); histidinol-phosphate aminotransferase: hisC.

Tyrosine biosynthesis, chorismate => HPP => tyrosine (module M00025, partly present)
1) Chorismate => Prephenate. Reaction R01715 (aroH, LMOSLCC2376_1558), as in step 1 of module M00024.
2) Prephenate => 3-(4-Hydroxyphenyl)pyruvate. Prephenate + NAD+ <=> 3-(4-Hydroxyphenyl)pyruvate + CO2 + NADH + H+ (R01728, EC 1.3.1.12). Catalysed by prephenate dehydrogenase: tyrA (LMOSLCC2376_1886).
3) 3-(4-Hydroxyphenyl)pyruvate => L-Tyrosine. L-Tyrosine + 2-Oxoglutarate <=> 3-(4-Hydroxyphenyl)pyruvate + L-Glutamate (R00734, EC 2.6.1.1, 2.6.1.9). Catalysed by aspartate aminotransferase: aspB-1; histidinol-phosphate aminotransferase: hisC.

Isoleucine biosynthesis, pyruvate => 2-oxobutanoate (module M00535, partly present)
1) Pyruvate => (R)-2-Methylmalate. Reaction R07399. No gene is listed for this step.
2) (R)-2-Methylmalate => 2-Methylmaleate. (R)-2-Methylmalate <=> 2-Methylmaleate + H2O (R03896, EC 4.2.1.35). Catalysed by 3-isopropylmalate/(R)-2-methylmalate dehydratase large subunit: leuC (LMOSLCC2376_1944); 3-isopropylmalate/(R)-2-methylmalate dehydratase small subunit: leuD (LMOSLCC2376_1945).
3) 2-Methylmaleate => D-erythro-3-Methylmalate. 2-Methylmaleate + H2O <=> D-erythro-3-Methylmalate (R03898, EC 4.2.1.35). Catalysed by 3-isopropylmalate/(R)-2-methylmalate dehydratase large subunit: leuC; 3-isopropylmalate/(R)-2-methylmalate dehydratase small subunit: leuD.
4) D-erythro-3-Methylmalate => 2-Oxobutanoate. 2-Oxobutanoate + CO2 + NADH + H+ <=> D-erythro-3-Methylmalate + NAD+ (R00994, EC 1.1.1.85). Catalysed by 3-isopropylmalate dehydrogenase: leuB (LMOSLCC2376_1943).

Cysteine biosynthesis, methionine => cysteine (module M00609, partly present)
1) L-Methionine => S-Adenosyl-L-methionine. Orthophosphate + Diphosphate + S-Adenosyl-L-methionine <=> ATP + L-Methionine + H2O (R00177, EC 2.5.1.6). Catalysed by S-adenosylmethionine synthetase: metK (LMOSLCC2376_1624).
2) S-Adenosyl-L-methionine => S-Adenosyl-L-homocysteine. Reaction R10404. No gene is listed for this step.
3) S-Adenosyl-L-homocysteine => S-Ribosyl-L-homocysteine. S-Adenosyl-L-homocysteine + H2O <=> S-Ribosyl-L-homocysteine + Adenine (R00194, EC 3.2.2.9). Catalysed by adenosylhomocysteine nucleosidase: LMOSLCC2376_1449.
4) S-Ribosyl-L-homocysteine => L-Homocysteine. S-Ribosyl-L-homocysteine <=> (S)-4,5-Dihydroxypentane-2,3-dione + L-Homocysteine (R01291, EC 4.4.1.21). Catalysed by S-ribosylhomocysteine lyase: luxS (LMOSLCC2376_1239).
5) L-Homocysteine => L-Cystathionine. Reaction R10305. No gene is listed for this step.
6) L-Cystathionine => L-Cysteine. Reaction R01001. No gene is listed for this step.

Serine biosynthesis, glycerate-3P => serine (module M00020, partly present)
1) 3-Phospho-D-glycerate <=> 3-Phosphonooxypyruvate. 3-Phospho-D-glycerate + NAD+ <=> 3-Phosphonooxypyruvate + NADH + H+ (R01513, EC 1.1.1.95). Catalysed by D-3-phosphoglycerate dehydrogenase / 2-oxoglutarate reductase: LMOSLCC2376_2723.
2) 3-Phosphonooxypyruvate <=> O-Phospho-L-serine. O-Phospho-L-serine + 2-Oxoglutarate <=> 3-Phosphonooxypyruvate + L-Glutamate (R04173, EC 2.6.1.52). Catalysed by phosphoserine aminotransferase: serC (LMOSLCC2376_2724).
3) O-Phospho-L-serine => L-Serine. Reaction R00582. No gene is listed for this step.

Formaldehyde assimilation, ribulose monophosphate pathway (module M00345, partly present)
1) D-Ribulose 5-phosphate + Formaldehyde <=> D-arabino-Hex-3-ulose 6-phosphate. Reaction R05338. No gene is listed for this step.
2) D-arabino-Hex-3-ulose 6-phosphate <=> D-Fructose 6-phosphate. Reaction R05339. No gene is listed for this step.
3) D-Fructose 6-phosphate <=> D-Fructose 1,6-bisphosphate. ATP + D-Fructose 6-phosphate <=> ADP + D-Fructose 1,6-bisphosphate (R00756, EC 2.7.1.11). Catalysed by 6-phosphofructokinase 1: pfk (LMOSLCC2376_1528).
4) D-Fructose 1,6-bisphosphate <=> D-Glyceraldehyde 3-phosphate. D-Fructose 1,6-bisphosphate <=> Glycerone phosphate + D-Glyceraldehyde 3-phosphate (R01068, EC 4.1.2.13). Catalysed by fructose-bisphosphate aldolase, class II: LMOSLCC2376_0340, LMOSLCC2376_2088, LMOSLCC2376_2089, fbaA (LMOSLCC2376_2449).

Further reactions
L-Threonine => 2-Oxobutanoate. L-Threonine <=> 2-Oxobutanoate + Ammonia (R00996, EC 4.3.1.19). Catalysed by threonine dehydratase: ilvA (LMOSLCC2376_1946).
O-Phospho-L-homoserine => L-Threonine. O-Phospho-L-homoserine + H2O <=> L-Threonine + Orthophosphate (R01466, EC 4.2.3.1). Catalysed by threonine synthase: thrC (LMOSLCC2376_2440).
L-Arogenate => L-Phenylalanine. L-Arogenate <=> L-Phenylalanine + H2O + CO2 (R00691, EC 4.2.1.51). Catalysed by prephenate dehydratase: pheA.
D-Ribose 5-phosphate => 5-Phospho-alpha-D-ribose 1-diphosphate. ATP + D-Ribose 5-phosphate <=> AMP + 5-Phospho-alpha-D-ribose 1-diphosphate (R01049, EC 2.7.6.1). Catalysed by ribose-phosphate pyrophosphokinase: prs-1 (LMOSLCC2376_0170), prs-2 (LMOSLCC2376_0488).
Pyruvate => Oxaloacetate. ATP + Pyruvate + HCO3- <=> ADP + Orthophosphate + Oxaloacetate (R00344, EC 6.4.1.1). Catalysed by pyruvate carboxylase: pycA (LMOSLCC2376_1041).
3-Methyl-2-oxobutanoic acid => alpha-Isopropylmalate. alpha-Isopropylmalate + CoA <=> Acetyl-CoA + 3-Methyl-2-oxobutanoic acid + H2O (R01213, EC 2.3.3.13). Catalysed by 2-isopropylmalate synthase: leuA (LMOSLCC2376_1942).
alpha-Isopropylmalate => (2R,3S)-3-Isopropylmalate. (2R,3S)-3-Isopropylmalate <=> alpha-Isopropylmalate (R10170, EC 4.2.1.33). Catalysed by 3-isopropylmalate/(R)-2-methylmalate dehydratase large subunit: leuC; 3-isopropylmalate/(R)-2-methylmalate dehydratase small subunit: leuD.
(2R,3S)-3-Isopropylmalate => 4-Methyl-2-oxopentanoate. (2R,3S)-3-Isopropylmalate + NAD+ <=> 4-Methyl-2-oxopentanoate + CO2 + NADH + H+ (R10052, EC 1.1.1.85). Catalysed by 3-isopropylmalate dehydrogenase: leuB.
L-Aspartate <=> Oxaloacetate. L-Aspartate + 2-Oxoglutarate <=> Oxaloacetate + L-Glutamate (R00355, EC 2.6.1.1). Catalysed by aspartate aminotransferase: aspB-1.
L-Aspartate => L-Asparagine. ATP + L-Aspartate + L-Glutamine + H2O <=> AMP + Diphosphate + L-Asparagine + L-Glutamate (R00578, EC 6.3.5.4). Catalysed by asparagine synthase (glutamine-hydrolysing): asnB (LMOSLCC2376_1623).
L-Glutamate => L-Glutamine. ATP + L-Glutamate + Ammonia <=> ADP + Orthophosphate + L-Glutamine (R00253, EC 6.3.1.2). Catalysed by glutamine synthetase: glnA (LMOSLCC2376_1253).
L-Glutamine => L-Glutamate. 2 L-Glutamate + NADP+ <=> L-Glutamine + 2-Oxoglutarate + NADPH + H+ (R00114, EC 1.4.1.13). Catalysed by glutamate synthase (NADPH) large chain: gltB (LMOSLCC2376_1691); glutamate synthase (NADPH) small chain: gltD (LMOSLCC2376_1690).
Glycine <=> L-Serine. 5,10-Methylenetetrahydrofolate + Glycine + H2O <=> Tetrahydrofolate + L-Serine (R00945, EC 2.1.2.1). Catalysed by glycine hydroxymethyltransferase: glyA (LMOSLCC2376_2433).
L-Serine => Pyruvate. L-Serine <=> Pyruvate + Ammonia (R00220, EC 4.3.1.17, 4.3.1.19). Catalysed by L-serine dehydratase: sdhA (LMOSLCC2376_1773), sdhB (LMOSLCC2376_1774); threonine dehydratase: ilvA.
(S)-1-Pyrroline-5-carboxylate => L-Proline. L-Proline + NAD+ <=> (S)-1-Pyrroline-5-carboxylate + NADH + H+ (R01248, EC 1.5.1.2). Catalysed by pyrroline-5-carboxylate reductase: proC, proG.
O-Phospho-L-serine => L-Cysteine. O-Phospho-L-serine + Hydrogen sulfide <=> L-Cysteine + Orthophosphate (R07274, EC 2.5.1.47). Catalysed by cysteine synthase: cysK.
L-Histidinol => L-Histidine. L-Histidinol + 2 NAD+ + H2O <=> L-Histidine + 2 NADH + 2 H+ (R01158, EC 1.1.1.23). Catalysed by histidinol dehydrogenase: hisD.
L-Leucine <=> 4-Methyl-2-oxopentanoate. L-Leucine + 2-Oxoglutarate <=> 4-Methyl-2-oxopentanoate + L-Glutamate (R01090, EC 2.6.1.42). Catalysed by branched-chain amino acid aminotransferase: ilvE.

Modules complete in this genome
Valine/isoleucine biosynthesis, pyruvate => valine / 2-oxobutanoate => isoleucine (M00019)
Cysteine biosynthesis, serine => cysteine (M00021)
Shikimate pathway, phosphoenolpyruvate + erythrose-4P => chorismate (M00022)
Tryptophan biosynthesis, chorismate => tryptophan (M00023)
Histidine biosynthesis, PRPP => histidine (M00026)
Ornithine biosynthesis, glutamate => ornithine (M00028)
Citrate cycle, first carbon oxidation, oxaloacetate => 2-oxoglutarate (M00010)
Glycolysis, core module involving three-carbon compounds (M00002)
PRPP biosynthesis, ribose-5P => PRPP (M00005)
Lysine biosynthesis, acetyl-DAP pathway, aspartate => lysine (M00525)
Pentose phosphate pathway, non-oxidative phase, fructose-6P => ribose-5P (M00007)
Proline biosynthesis, glutamate => proline (M00015)
Methionine biosynthesis, aspartate => homoserine => methionine (M00017)
Threonine biosynthesis, aspartate => homoserine => threonine (M00018)
Isoleucine biosynthesis, threonine => 2-oxobutanoate => isoleucine (M00570)
Leucine biosynthesis, 2-oxoisovalerate => 2-oxoisocaproate (M00432)
Arginine biosynthesis, ornithine => arginine (M00844)
